Purine catabolism in Bacillus atrophaeus Detrick 1
Subsystem of AGORA2 Bacillus atrophaeus Detrick 1, a genome-scale metabolic model of Bacillus atrophaeus Detrick 1, version 2.01. It holds 15 reactions and 22 genes.

- 5-amino-1-(5-phospho-D-ribosyl)imidazole-4-carboxylate + H+ => 5-amino-1-(5-phospho-D-ribosyl)imidazole + CO2 in the cytosol. 5aizc decarboxylase (EC 4.1.1.21), encoded by (BATRDET1_RS04030 and BATRDET1_RS04025) or BATRDET1_RS04030 or BATRDET1_RS04025.
- 5-Hydroxyisourate + H2O <=> 5-Hydroxy-2-oxo-4-ureido-2,5-dihydro-1H-imidazole-5-carboxylate + H+ in the cytosol. 5-Hydroxyisourate amidohydrolase, encoded by WP_003329021.1 or BATRDET1_RS07415.
- Allantoin + H2O => allantoate + H+ in the cytosol. allantoinase (EC 3.5.2.5), encoded by WP_013390647.1 or BATRDET1_RS14705.
- allantoate + H2O <=> (-)-Ureidoglycolate + Urea in the cytosol. Allantoate amidinohydrolase (EC 3.5.3.4), encoded by WP_003326242.1.
- H2O + IMP => Inosine + phosphate in the cytosol. 5-Nucleotidase (IMP) (EC 3.1.3.5, 3.1.3.99), encoded by BATRDET1_RS01375 or BATRDET1_RS08565.
- Inosine + phosphate <=> Hypoxanthine + alpha-D-Ribose 1-phosphate in the cytosol. Purine-Nucleoside Phosphorylase (Inosine) (EC 2.4.2.1, 2.4.2.15), encoded by (BATRDET1_RS19870 or BATRDET1_RS17300 or BATRDET1_RS11260) or (WP_003325570.1 or WP_003325759.1) or WP_003325260.1.
- Deoxyinosine + phosphate <=> 2-Deoxy-D-ribose 1-phosphate + Hypoxanthine in the cytosol. Purine-Nucleoside Phosphorylase (Deoxyinosine) (EC 2.4.2.1, 2.4.2.4), encoded by (BATRDET1_RS11260 or BATRDET1_RS17300 or BATRDET1_RS19870) or (WP_003325570.1 or WP_003325759.1).
- 2-deoxyadenosine + phosphate <=> 2-Deoxy-D-ribose 1-phosphate + Adenine in the cytosol. Purine-Nucleoside Phosphorylase (Deoxyadenosine) (EC 2.4.2.1), encoded by (BATRDET1_RS17300 or BATRDET1_RS19870 or BATRDET1_RS11260) or (WP_003325759.1 or WP_003325570.1).
- Deoxyguanosine + phosphate <=> 2-Deoxy-D-ribose 1-phosphate + Guanine in the cytosol. Purine-Nucleoside Phosphorylase (Deoxyguanosine) (EC 2.4.2.1, 2.4.2.4), encoded by (BATRDET1_RS19870 or BATRDET1_RS17300 or BATRDET1_RS11260) or (WP_003325759.1 or WP_003325570.1).
- Guanine + H2O + H+ => Ammonium + Xanthine in the cytosol. Guanine Deaminase (EC 3.5.4.3), encoded by BATRDET1_RS06230.
- 5-Phospho-alpha-D-ribose 1-diphosphate + Xanthine => Diphosphate + Xanthosine 5-phosphate in the cytosol. xanthine phosphoribosyltransferase (EC 2.4.2.22, 2.4.2.8), encoded by BATRDET1_RS19275 or (BATRDET1_RS10165 or WP_003325677.1).
- H2O + NAD+ + Xanthine => H+ + NADH + Urate in the cytosol. Xanthine:NAD+ Oxidoreductase (EC 1.17.1.4), encoded by unknown genes and BATRDET1_RS14785.
- phosphate + Urate-3-ribonucleoside <=> alpha-D-Ribose 1-phosphate + Urate in the cytosol. Urate-3-ribonucleoside:orthophosphate D-ribosyltransferase, encoded by WP_003326239.1 or BATRDET1_RS17790.
- Nebularine + phosphate <=> Purine + alpha-D-Ribose 1-phosphate in the cytosol. Purine nucleoside:orthophosphate ribosyltransferase, encoded by WP_003325759.1 or WP_003325570.1.
- Guanosine + phosphate <=> Guanine + alpha-D-Ribose 1-phosphate in the cytosol. Purine-Nucleoside Phosphorylase (Guanosine) (EC 2.4.2.1, 2.4.2.15), encoded by (BATRDET1_RS19870 or BATRDET1_RS17300 or BATRDET1_RS11260) or (WP_003325570.1 or WP_003325759.1) or WP_003325260.1.

Genes: BATRDET1_RS04030, BATRDET1_RS04025, WP_003329021.1, BATRDET1_RS07415, WP_003326242.1, WP_013390647.1, BATRDET1_RS14705, BATRDET1_RS06230, BATRDET1_RS01375, BATRDET1_RS08565, WP_003325759.1, WP_003325570.1, BATRDET1_RS17300, BATRDET1_RS19870, BATRDET1_RS11260, WP_003325260.1, WP_003326239.1, BATRDET1_RS17790, BATRDET1_RS19275, BATRDET1_RS10165, WP_003325677.1, BATRDET1_RS14785